One subsystem of AGORA2 Haemophilus parainfluenzae HK262, a genome-scale metabolic model of Haemophilus parainfluenzae HK262, version 2.01: 4 reactions and 9 genes.
Reactions are grouped by the subsystem they have in other AGORA2 strains.

1. Aminobutyraldehyde Dehydrogenase, EC 1.2.1.-, 1.2.1.19, 1.2.1.3
   4-Aminobutanal + H2O + NAD+ => 4-Aminobutanoate + 2 H+ + NADH  (cytoplasm)
   Genes: HMPREF1118_RS09710 or WP_005699012.1 or WP_005697064.1 or HMPREF1118_RS01110
   Rhea 19108; KEGG R02549; MetaNetX MNXR95191

2. beta-Alanyl-CoA cmmonia-lyase
   beta-Alanyl-CoA <=> H+ + Ammonium + acryloyl-CoA(4-)  (cytoplasm)
   Genes: HMPREF1118_RS05870 or WP_005697913.1

3. N-(D-1-carboxyethyl)-beta-alanine:NAD+ oxidoreductase(beta-alanine-forming)
   beta-Alanopine + H2O + NAD+ <=> beta-alanine + H+ + NADH + Pyruvate  (cytoplasm)
   Genes: HMPREF1118_RS02730

4. N-Acetyl-beta-alanine amidohydrolase
   H2O + N-Acetyl-beta-alanine <=> Acetate + beta-alanine  (cytoplasm)
   Genes: HMPREF1118_RS03935 or WP_005698404.1

Subsystem: Beta-alanine metabolism